# De Novo Triacylglycerol Biosynthesis TG(18:3(6Z,9Z,12Z)/20:3(5Z,8Z,11Z)/22:4(7Z,10Z,13Z,16Z)) (SMP0090997, PW092017)

Organism: Rattus norvegicus
Category: Metabolite Pathway / Metabolic
Propagated by homology from SMP0024559

## Description
A triglyceride (TG, triacylglycerol, TAG, or triacylglyceride) is an ester derived from glycerol and three fatty acids. Triglycerides are the main constituents of body fat in humans and other animals, as well as vegetable fat. They are also present in the blood to enable the bidirectional transference of adipose fat and blood glucose from the liver, and are a major component of human skin oils (Wikipedia). De novo biosynthesis of triglycerides is also known as the phosphatidic acid pathway, and it is mainly associated with the liver and adipose tissue. All membrane-localized enzymes are coloured dark green in the image. First, dihydroxyacetone phosphate (or glycerone phosphate) from glycolysis is used by the cytosolic enzyme glycerol-3-phosphate dehydrogenase [NAD(+)] to synthesize sn-glycerol 3-phosphate. Second, the mitochondrial outer membrane enzyme glycerol-3-phosphate acyltransferase esterifies an acyl-group to the sn-1 position of sn-glycerol 3-phosphate to form 1-acyl-sn-glycerol 3-phosphate (lysophosphatidic acid or LPA). The next three steps are localized to the endoplasmic reticulum membrane. The enzyme 1-acyl-sn-glycerol-3-phosphate acyltransferase converts LPA into phosphatidic acid (1,2-diacyl-sn-glycerol 3-phosphate) by esterifying an acyl-group to the sn-2 position of the glycerol backbone. Next, magnesium-dependent phosphatidate phosphatase catalyzes the conversion of phosphatidic acid into diacylglycerol. Last, the enzyme diacylglycerol O-acyltransferase synthesizes triacylglycerol from diacylglycerol and a fatty acyl-CoA.

## Steps
1. NADH + Dihydroxyacetone phosphate + Hydrogen Ion => NAD + Glycerol 3-phosphate; enzyme: Glycerol-3-phosphate dehydrogenase [NAD(+)], cytoplasmic (Gpd1l)
2. gamma-Linolenoyl-CoA + Glycerol 3-phosphate => Coenzyme A + LPA(18:3(6Z,9Z,12Z)/0:0); enzyme: Glycerol-3-phosphate acyltransferase 2, mitochondrial (Gpat2)
3. Transport: LPA(18:3(6Z,9Z,12Z)/0:0) [Mitochondrial Outer Membrane] => LPA(18:3(6Z,9Z,12Z)/0:0) [Endoplasmic Reticulum Membrane]
4. LPA(18:3(6Z,9Z,12Z)/0:0) + Meadoyl-CoA => Coenzyme A + PA(18:3(6Z,9Z,12Z)/20:3(5Z,8Z,11Z)); enzyme: 1-acylglycerol-3-phosphate O-acyltransferase 1
5. Water + PA(18:3(6Z,9Z,12Z)/20:3(5Z,8Z,11Z)) => DG(18:3(6Z,9Z,12Z)/20:3(5Z,8Z,11Z)/0:0) + Phosphate; enzyme: Lipin 2
6. DG(18:3(6Z,9Z,12Z)/20:3(5Z,8Z,11Z)/0:0) + Adrenoyl-CoA => Coenzyme A + TG(18:3(6Z,9Z,12Z)/20:3(5Z,8Z,11Z)/22:4(7Z,10Z,13Z,16Z)); enzyme: Diacylglycerol O-acyltransferase (Dgat1)

## Linked pathways
Glycolysis via Dihydroxyacetone phosphate

## Proteins
Glycerol-3-phosphate dehydrogenase [NAD(+)] (Gpd1l, D3ZAP9); Glycerol-3-phosphate acyltransferase 2, mitochondrial (Gpat2, D3ZI76); 1-acylglycerol-3-phosphate O-acyltransferase 1; Lipin 2; Diacylglycerol O-acyltransferase 1 (Dgat1, Q9ERM3)

## Metabolites
Adrenoyl-CoA; Coenzyme A; DG(18:3(6Z,9Z,12Z)/20:3(5Z,8Z,11Z)/0:0); Dihydroxyacetone phosphate; Glycerol 3-phosphate; Hydrogen Ion; LPA(18:3(6Z,9Z,12Z)/0:0); Meadoyl-CoA; NAD; NADH; PA(18:3(6Z,9Z,12Z)/20:3(5Z,8Z,11Z)); Phosphate; TG(18:3(6Z,9Z,12Z)/20:3(5Z,8Z,11Z)/22:4(7Z,10Z,13Z,16Z)); Water; gamma-Linolenoyl-CoA

## References
PMID 15057822, PMID 22673903